diacylglycerol synthesis, chloroplast in an organism or community that the file does not name
Subsystem of Model Exported from COBRA Toolbox (emilpaulitz/PCM), a genome-scale metabolic model of an organism or community that the file does not name. It holds 5 reactions and 1 gene.

reaction | equation | compartment | EC | gene rule | PMID
PAP_h1: phosphatic acid phosphatase | H2O, water [chloroplast] + [GP1001] PA(16:0/16:0) [chloroplastMembrane] => Orthophosphate [chloroplast] + [GL0201] DG(16:0/16:0) [chloroplastMembrane] | several | 3.1.3.4 | ATAre_2_5G64580 | 17652095
PAP_h2: phosphatic acid phosphatase | H2O, water [chloroplast] + [GP1001] PA(18:1(9Z)/16:0), prokaryotic [chloroplastMembrane] => Orthophosphate [chloroplast] + [GL0201] DG(18:1(9Z)/16:0), prokaryotic [chloroplastMembrane] | several | 3.1.3.4 | ATAre_2_5G64580 | 17652095
PAP_h3: phosphatic acid phosphatase | H2O, water [chloroplast] + [GP1001] PA(16:0/18:2(9Z,12Z)), eukaryotic [chloroplastMembrane] => Orthophosphate [chloroplast] + [GL0201] DG(16:0/18:2(9Z,12Z)), eukaryotic [chloroplastMembrane] | several | 3.1.3.4 | ATAre_2_5G64580 | 17652095
PAP_h4: phosphatic acid phosphatase | H2O, water [chloroplast] + [GP1001] PA(18:2(9Z,12Z)/18:2(9Z,12Z)) [chloroplastMembrane] => Orthophosphate [chloroplast] + [GL0201] DG(18:2(9Z,12Z)/18:2(9Z,12Z)) [chloroplastMembrane] | several | 3.1.3.4 | ATAre_2_5G64580 | 17652095
PAP_h5: phosphatic acid phosphatase | H2O, water [chloroplast] + [GP1001] PA(18:1(9Z)_18:2(9Z,12Z)) [chloroplastMembrane] => Orthophosphate [chloroplast] + [GL0201] DG(18:1(9Z)_18:2(9Z,12Z)) [chloroplastMembrane] | several | 3.1.3.4 | ATAre_2_5G64580 | 17652095